Transport, Outer Membrane in an organism or community that the file does not name
Subsystem of SRR9222121.asm1 (Gibbons-Lab/2021_microbiome_course_data), a genome-scale metabolic model of an organism or community that the file does not name. It holds 70 reactions and 10 genes.
The model file names no subsystems; reactions are grouped by the subsystem or pathway that their identifiers have in BiGG, VMH, KEGG or MetaCyc, so a group may be only a fragment of its pathway.

reaction | equation | compartment | EC | gene rule | PMID
1,4-alpha-D-glucan transport via diffusion (extracellular to periplasm) irreversible | 1,4-alpha-D-glucan [extracellular space] -> 1,4-alpha-D-glucan [periplasm] | several | 2.4.1.161 | - | -
P-aminobenzoyl glutamate transport via diffusion (extracellular to periplasm) | 4-aminobenzoyl-glutamate [extracellular space] <-> 4-aminobenzoyl-glutamate [periplasm] | several | - | - | -
Trans 4 hydroxy L proline transport  extracellular | Trans 4 Hydroxy L proline [extracellular space] <-> Trans 4 Hydroxy L proline [periplasm] | several | - | - | -
6 acetylthiohexanoic acid transport via diffusion  extracellular to periplasm | 6 acetylthiohexanoic acid [extracellular space] -> 6 acetylthiohexanoic acid [periplasm] | several | - | - | -
L Alaninylhistidine transport via diffusion  extracellular to periplasm | L alaninylhistidine [extracellular space] <-> L alaninylhistidine [periplasm] | several | - | - | -
L Alaninylleucine transport via diffusion  extracellular to periplasm | L alaninylleucine [extracellular space] <-> L alaninylleucine [periplasm] | several | - | - | -
L Alaninylthreonine transport via diffusion  extracellular to periplasm | L alaninylthreonine [extracellular space] <-> L alaninylthreonine [periplasm] | several | - | - | -
L Alaninyltryptophan transport via diffusion  extracellular to periplasm | L alaninyltryptophan [extracellular space] <-> L alaninyltryptophan [periplasm] | several | - | - | -
Ampicilin transport  extracellular | Ampicillin [extracellular space] <-> Ampicillin [periplasm] | several | - | - | -
L Carnosine transport via diffusion  extracellular to periplasm | L-Carnosine [extracellular space] <-> L-Carnosine [periplasm] | several | - | - | -
Chloramphenicol transport via TolC system | Chloramphenicol [periplasm] + H+ [periplasm] -> Chloramphenicol [extracellular space] + H+ [cytosol] | several | - | (k141_153_1 and k141_153_2) or (k141_1168_1 and k141_1184_1 and k141_153_2) or (k141_3_3 and k141_3_4 and k141_3_5) | -
Co transport via diffusion (extracellular to periplasm) | Carbon monoxide [extracellular space] <-> Carbon monoxide [periplasm] | several | - | none (spontaneous) | -
Creatine transport via diffusion  extracellular to periplasm | Creatine cytosol [extracellular space] <-> Creatine cytosol [periplasm] | several | - | - | -
Cupper transport via ton system  extracellular | Copper [extracellular space] + H+ [periplasm] -> Copper [periplasm] + H+ [cytosol] | several | - | k141_65_2 | -
Fatty acid (dodecanoate) transport via facilitated irreversible diffusion (extracellular to periplasm) | Dodecanoate (n-C12:0) [extracellular space] -> Dodecanoate (n-C12:0) [periplasm] | several | - | k141_1324_2 | -
Doxorubicin transport via TolC system | Doxorubicin [periplasm] + H+ [periplasm] -> Doxorubicin [extracellular space] + H+ [cytosol] | several | - | k141_153_1 and k141_153_2 | -
FAD transport, outer membrane | FAD [periplasm] <-> FAD [extracellular space] | several | - | - | -
Ferric-dicitrate transport via ton system (extracellular) | Fe(III)dicitrate [extracellular space] + H+ [periplasm] -> Fe(III)dicitrate [periplasm] + H+ [cytosol] | several | - | k141_65_2 or (k141_65_2 and k141_99_5) | -
Fe-enterobactin transport via ton system (extracellular) | Fe-enterobactin [extracellular space] + H+ [periplasm] -> Fe-enterobactin [periplasm] + H+ [cytosol] | several | - | k141_65_2 or (k141_65_2 and k141_99_5) | -
FMN transport, outer membrane | FMN C17H19N4O9P [periplasm] <-> FMN C17H19N4O9P [extracellular space] | several | - | - | -
Fusidic acid transport via TolC system | Fusidic acid [periplasm] + H+ [periplasm] -> Fusidic acid [extracellular space] + H+ [cytosol] | several | - | k141_153_1 and k141_153_2 | -
L Glycinylglutamine transport via diffusion  extracellular to periplasm | L glycinylglutamine [extracellular space] <-> L glycinylglutamine [periplasm] | several | - | - | -
L Histidinylglycine transport via diffusion  extracellular to periplasm | L glycinylglutamate [extracellular space] <-> L glycinylglutamate [periplasm] | several | - | - | -
L Glycinylglycine transport via diffusion  extracellular to periplasm | Glycylglycine [extracellular space] <-> Glycylglycine [periplasm] | several | - | - | -
L Glycinylmethionine transport via diffusion  extracellular to periplasm | L Glycinylmethionine [extracellular space] <-> L Glycinylmethionine [periplasm] | several | - | - | -
L GlyPhe transport via diffusion  extracellular to periplasm | Glycylphenylalanine [extracellular space] <-> Glycylphenylalanine [periplasm] | several | - | - | -
L Glycinylserine transport via diffusion  extracellular to periplasm | L glycinylserine [extracellular space] <-> L glycinylserine [periplasm] | several | - | - | -
Hexadecanoate transport via facilitated irreversible diffusion (extracellular to periplasm) | Hexadecanoate (n-C16:0) [extracellular space] -> Hexadecanoate (n-C16:0) [periplasm] | several | - | k141_1324_2 | -
Hexadecenoate transport via facilitated irreversible diffusion (extracellular to periplasm) | Hexadecenoate (n-C16:1) [extracellular space] -> Hexadecenoate (n-C16:1) [periplasm] | several | - | k141_1324_2 | -
L Histidinylglycine transport via diffusion  extracellular to periplasm | L histidinylglycine [extracellular space] <-> L histidinylglycine [periplasm] | several | - | - | -
L Histidinylhistidine transport via diffusion  extracellular to periplasm | L histidinylhistidine [extracellular space] <-> L histidinylhistidine [periplasm] | several | - | - | -
Heptanoate transport via diffusion  extracellular to periplasm | Heptanoate [extracellular space] -> Heptanoate [periplasm] | several | - | - | -
Indole 3 acetate transport  exterior | Indole 3 acetate [periplasm] <-> Indole 3 acetate [extracellular space] | several | - | - | -
Leucylleucine transport via diffusion  extracellular to periplasm | Leucylleucine [extracellular space] <-> Leucylleucine [periplasm] | several | - | - | -
MaltoseMaltotriose transport via diffusion (extracellular to periplasm) irreversible | Maltose [extracellular space] -> Maltose [periplasm] | several | - | - | -
M xylene  outer membrane porin transport | M-Xylene [extracellular space] <-> M-Xylene [periplasm] | several | - | - | -
Nitrogen exchange, diffusion (extra-organism to periplasm) | Nitrogen [extracellular space] <-> Nitrogen [periplasm] | several | - | - | -
Nonanoate transport via diffusion  extracellular to periplasm | Nonanoate [extracellular space] -> Nonanoate [periplasm] | several | - | - | -
Octadecanoate transport via facilitated irreversible diffusion (extracellular to periplasm) | Octadecanoate (n-C18:0) [extracellular space] -> Octadecanoate (n-C18:0) [periplasm] | several | - | k141_1324_2 | -
Octadecenoate (n-C18:1) transport via facilitated irreversible diffusion (extracellular to periplasm) | Octadecenoate (n-C18:1) [extracellular space] -> Octadecenoate (n-C18:1) [periplasm] | several | - | k141_1324_2 | -
1  Phenyldecanoic acid transport via diffusion  extracellular to periplasm | 10 Phenyldecanoic acid [extracellular space] -> 10 Phenyldecanoic acid [periplasm] | several | - | - | -
7 Phenylheptanoic acid transport via diffusion  extracellular to periplasm | 7 Phenylheptanoic acid [extracellular space] -> 7 Phenylheptanoic acid [periplasm] | several | - | - | -
6 Phenylhexanoic transport via diffusion  extracellular to periplasm | 6 Phenylhexanoic acid [extracellular space] -> 6 Phenylhexanoic acid [periplasm] | several | - | - | -
9 Phenylnonanoic acid transport via diffusion  extracellular to periplasm | 9 Phenylnonanoic acid [extracellular space] -> 9 Phenylnonanoic acid [periplasm] | several | - | - | -
8 Phenyloctanoic acid transport via diffusion  extracellular to periplasm | 8 Phenyloctanoic acid [extracellular space] -> 8 Phenyloctanoic acid [periplasm] | several | - | - | -
5 Phenylvaleric acid transport via diffusion  extracellular to periplasm | 5 phenylvaleric acid [extracellular space] -> 5 phenylvaleric acid [periplasm] | several | - | - | -
Propanol transport via diffusion (extracellular to periplasm) | 1-Propanol [extracellular space] <-> 1-Propanol [periplasm] | several | - | - | -
Pentanoate transport via diffusion (extracellular to periplasm) | Pentanoate [extracellular space] <-> Pentanoate [periplasm] | several | - | - | -
P xylene  outer membrane porin transport | P-methyltoluene [extracellular space] <-> P-methyltoluene [periplasm] | several | - | - | -
R 3 Hydroxy acid transport diffusion C70  extracellular to periplasm | 3 hydroxyheptanoic acid [periplasm] <-> 3 hydroxyheptanoic acid [extracellular space] | several | - | - | -
R 3 Hydroxy acid transport diffusion C90  extracellular to periplasm | 3 hydroxynonanoic acid [periplasm] <-> 3 hydroxynonanoic acid [extracellular space] | several | - | - | -
R 3 Hydroxyphenyl acid transport diffusion C100  extracellularperiplasm | 3 Hydroxy 10 phenyldecanoic acid [periplasm] <-> 3 Hydroxy 10 phenyldecanoic acid [extracellular space] | several | - | - | -
R 3 Hydroxyphenyl acid transport diffusion C50  extracellularperiplasm | 3 Hydroxy 5 phenylpentanoic acic [periplasm] <-> 3 Hydroxy 5 phenylpentanoic acic [extracellular space] | several | - | - | -
R 3 Hydroxyphenyl acid transport diffusion C60  extracellularperiplasm | 3 Hydroxy 6 phenylhexanoic acid [periplasm] <-> 3 Hydroxy 6 phenylhexanoic acid [extracellular space] | several | - | - | -
R 3 Hydroxyphenyl acid transport diffusion C70  extracellularperiplasm | 3 Hydroxy 7 phenylheptanoic acid [periplasm] <-> 3 Hydroxy 7 phenylheptanoic acid [extracellular space] | several | - | - | -
R 3 Hydroxyphenyl acid transport diffusion C80  extracellularperiplasm | 3 Hydroxy 8 phenyloctanoic acid [periplasm] <-> 3 Hydroxy 8 phenyloctanoic acid [extracellular space] | several | - | - | -
R 3 Hydroxyphenyl acid transport diffusion C90  extracellularperiplasm | 3 Hydroxy 9 phenylnonanoic acid [periplasm] <-> 3 Hydroxy 9 phenylnonanoic acid [extracellular space] | several | - | - | -
R 3 Hydroxyacetylthio acid transport diffusion C60  extracellularperiplasm | 3 Hydroxy 6acetylthiohexanoic acid [periplasm] <-> 3 Hydroxy 6acetylthiohexanoic acid [extracellular space] | several | - | - | -
Salmochelin S4 Fe III transport via ton system extracellular | H+ [periplasm] + Salmochelin-S4-Fe-III [extracellular space] -> H+ [cytosol] + Salmochelin-S4-Fe-III [periplasm] | several | - | k141_65_2 or (k141_65_2 and k141_99_5) | -
Siroheme ton dependend transport system  extracellular to periplasm | H+ [periplasm] + Siroheme [extracellular space] -> H+ [cytosol] + Siroheme [periplasm] | several | - | k141_65_2 and k141_99_5 | -
Trinitrotoluene transport via diffusion  extracellular to periplasm  irreversible | 2 4 6 Trinitrotoluene [extracellular space] -> 2 4 6 Trinitrotoluene [periplasm] | several | - | - | -
Toluene  outer membrane porin transport | Toluene [extracellular space] <-> Toluene [periplasm] | several | - | - | -
Tetradecanoate transport via facilitated irreversible diffusion (extracellular to periplasm) | Tetradecanoate (n-C14:0) [extracellular space] -> Tetradecanoate (n-C14:0) [periplasm] | several | - | k141_1324_2 | -
Tetradecenoate transport via facilitated irreversible diffusion (extracellular to periplasm) | Tetradecenoate (n-C14:1) [extracellular space] -> Tetradecenoate (n-C14:1) [periplasm] | several | - | k141_1324_2 | -
Tetracycline transport via TolC system | H+ [periplasm] + Tetracycline [periplasm] -> H+ [cytosol] + Tetracycline [extracellular space] | several | - | (k141_153_1 and k141_153_2) or (k141_1168_1 and k141_1184_1 and k141_153_2) or (k141_3_3 and k141_3_4 and k141_3_5) | -
Uridine transport via diffusion (extracellular to periplasm) | Uridine [extracellular space] <-> Uridine [periplasm] | several | - | - | -
Novobiocin transport via diffusion (extracellular to periplasm) | Novobiocin [extracellular space] <-> Novobiocin [periplasm] | several | - | none (spontaneous) | -
Novobiocin transport via TolC system | H+ [periplasm] + Novobiocin [periplasm] -> H+ [cytosol] + Novobiocin [extracellular space] | several | - | k141_153_1 and k141_153_2 | -
Protoheme transport irreversible out via diffusion (periplasm to extracellular) | Protoheme [periplasm] -> Protoheme [extracellular space] | several | - | - | -
Heme ton dependend transport system  extracellular to periplasm | H+ [periplasm] + Protoheme [extracellular space] -> H+ [cytosol] + Protoheme [periplasm] | several | - | k141_65_2 and k141_99_5 | -

Genes: k141_153_1, k141_153_2, k141_1168_1, k141_1184_1, k141_3_3, k141_3_4, k141_3_5, k141_65_2, k141_1324_2, k141_99_5